Path2Models BMID000000142594: Ascorbate and aldarate metabolism
Organism: Pseudomonas aeruginosa B136-33
1 reaction and 2 genes.
The model assigns no subsystems; reactions are grouped by the KEGG pathway of their KEGG reaction, so a group may be only a fragment of its pathway. Arrows are two-way because the pipeline did not curate directions.

1. UDP-glucose:NAD+ 6-oxidoreductase, EC 1.1.1.22
   H2O + UDP-D-glucose(2-) + 2 NAD(+) <=> 3 H(+) + 2 NADH(2-) + UDP-alpha-D-glucuronate(3-)  (intracellular)
   Genes: G655_07005 or G655_14990
   KEGG R00286